Cardiolipin Biosynthesis CL(16:1(9Z)/20:2(11Z,14Z)/22:5(7Z,10Z,13Z,16Z,19Z)/22:5(7Z,10Z,13Z,16Z,19Z)) (SMP0210760)

Organism: Homo sapiens
Category: Metabolite Pathway / Metabolic

Description
Cardiolipin (CL) is an important component of the inner mitochondrial membrane where it constitutes about 20% of the total lipid composition. It is essential for the optimal function of numerous enzymes that are involved in mitochondrial energy metabolism (Wikipedia). Cardiolipin biosynthesis occurs mainly in the mitochondria, but there also exists an alternative synthesis route for CDP-diacylglycerol that takes place in the endoplasmic reticulum. This second route may supplement this pathway. All membrane-localized enzymes are coloured dark green in the image. First, dihydroxyacetone phosphate (or glycerone phosphate) from glycolysis is used by the cytosolic enzyme glycerol-3-phosphate dehydrogenase [NAD(+)] to synthesize sn-glycerol 3-phosphate. Second, the mitochondrial outer membrane enzyme glycerol-3-phosphate acyltransferase esterifies an acyl-group to the sn-1 position of sn-glycerol 3-phosphate to form 1-acyl-sn-glycerol 3-phosphate (lysophosphatidic acid or LPA). Third, the enzyme 1-acyl-sn-glycerol-3-phosphate acyltransferase converts LPA into phosphatidic acid (PA or 1,2-diacyl-sn-glycerol 3-phosphate) by esterifying an acyl-group to the sn-2 position of the glycerol backbone. PA is then transferred to the inner mitochondrial membrane to continue cardiolipin synthesis. Fourth, magnesium-dependent phosphatidate cytidylyltransferase catalyzes the conversion of PA into CDP-diacylglycerol. Fifth, CDP-diacylglycerol--glycerol-3-phosphate 3-phosphatidyltransferase synthesizes phosphatidylglycerophosphate (PGP). Sixth, phosphatidylglycerophosphatase and protein-tyrosine phosphatase dephosphorylates PGP to form phosphatidylglycerol (PG). Last, cardiolipin synthase catalyzes the synthesis of cardiolipin by transferring a phosphatidyl group from a second CDP-diacylglycerol to PG. It requires a divalent metal cation cofactor.

Reactions among these elements
1. Dihydroxyacetone phosphate + NADH => Glycerol 3-phosphate + NAD; enzyme: Glycerol-3-phosphate dehydrogenase [NAD(+)], cytoplasmic (GPD1)
2. LysoPA(16:1(9Z)/0:0) + Eicosadienoyl-CoA => Coenzyme A + PA(16:1(9Z)/20:2(11Z,14Z)); enzyme: 1-Acyl-sn-glycerol-3-phosphate acyltransferase epsilon

Proteins
Glycerol-3-phosphate dehydrogenase [NAD(+)], cytoplasmic (GPD1, P21695); 1-Acyl-sn-glycerol-3-phosphate acyltransferase epsilon (AGPAT5, Q9NUQ2); Phosphatidate cytidylyltransferase 2 (CDS2, O95674); CDP-diacylglycerol--glycerol-3-phosphate 3-phosphatidyltransferase, mitochondrial (PGS1, Q32NB8); Phosphatidylglycerophosphatase and protein-tyrosine phosphatase 1 (PTPMT1, Q8WUK0); Cardiolipin synthase (CRLS1, Q9UJA2); Glycerol-3-phosphate acyltransferase

Genes in the diagram
GPAM

Metabolites
CDP-DG(22:5(7Z,10Z,13Z,16Z,19Z)/22:5(7Z,10Z,13Z,16Z,19Z)); Coenzyme A; Cytidine monophosphate; Cytidine triphosphate; Dihydroxyacetone phosphate; Eicosadienoyl-CoA; Glycerol 3-phosphate; Hydrogen Ion; LysoPA(16:1(9Z)/0:0); NAD; NADH; PA(16:1(9Z)/20:2(11Z,14Z)); PG(16:0/16:0); Phosphate; Pyrophosphate; Water

References
PMID 16678169, PMID 21173190, PMID 22409430, PMID 16460752, PMID 24549054, PMID 7772607, PMID 14702039, PMID 17974005